# Valine, leucine and isoleucine biosynthesis - Methanosarcina sp. Kolksee
KEGG pathway mek00290
Organism: Methanosarcina sp. Kolksee (Prokaryotes > Archaea > Methanobacteriota > Methanosarcina)
Projected from a reference pathway through KEGG orthologs, so not all of it need apply to this organism.
Class: Metabolism > Amino acid metabolism

[Valine/isoleucine biosynthesis, pyruvate => valine / 2-oxobutanoate => isoleucine (module M00019, complete in this genome)]
(1) Pyruvate => (S)-2-Acetolactate. (S)-2-Acetolactate + CO2 <=> 2 Pyruvate (R00226, EC 2.2.1.6). Catalysed by acetolactate synthase I/II/III large subunit: MSKOL_0984, MSKOL_1868; acetolactate synthase I/III small subunit: MSKOL_0985.
(2) (S)-2-Acetolactate <=> 3-Hydroxy-3-methyl-2-oxobutanoic acid (R05071, EC 1.1.1.86). Catalysed by ketol-acid reductoisomerase: MSKOL_0986.
(3) 3-Hydroxy-3-methyl-2-oxobutanoic acid <=> (R)-2,3-Dihydroxy-3-methylbutanoate. (R)-2,3-Dihydroxy-3-methylbutanoate + NADP+ <=> 3-Hydroxy-3-methyl-2-oxobutanoic acid + NADPH + H+ (R04440, EC 1.1.1.86). Catalysed by ketol-acid reductoisomerase: MSKOL_0986.
  Alternative to steps 2-3: (S)-2-Acetolactate => (R)-2,3-Dihydroxy-3-methylbutanoate. (R)-2,3-Dihydroxy-3-methylbutanoate + NADP+ <=> (S)-2-Acetolactate + NADPH + H+ (R04439, EC 1.1.1.86). Catalysed by ketol-acid reductoisomerase: MSKOL_0986.
(4) (R)-2,3-Dihydroxy-3-methylbutanoate => 3-Methyl-2-oxobutanoic acid. (R)-2,3-Dihydroxy-3-methylbutanoate <=> 3-Methyl-2-oxobutanoic acid + H2O (R04441, EC 4.2.1.9). Catalysed by dihydroxy-acid dehydratase: MSKOL_2235, MSKOL_2456.
(5) 3-Methyl-2-oxobutanoic acid => L-Valine. L-Valine + 2-Oxoglutarate <=> 3-Methyl-2-oxobutanoic acid + L-Glutamate (R01214, EC 2.6.1.42). Catalysed by branched-chain amino acid aminotransferase: MSKOL_1314, MSKOL_2849.
(6) New starting compound: 2-Oxobutanoate => (S)-2-Aceto-2-hydroxybutanoate. Pyruvate + 2-Oxobutanoate <=> (S)-2-Aceto-2-hydroxybutanoate + CO2 (R08648, EC 2.2.1.6). Catalysed by acetolactate synthase I/II/III large subunit: MSKOL_0984, MSKOL_1868; acetolactate synthase I/III small subunit: MSKOL_0985.
(7) (S)-2-Aceto-2-hydroxybutanoate <=> (R)-3-Hydroxy-3-methyl-2-oxopentanoate (R05069, EC 1.1.1.86). Catalysed by ketol-acid reductoisomerase: MSKOL_0986.
(8) (R)-3-Hydroxy-3-methyl-2-oxopentanoate <=> (R)-2,3-Dihydroxy-3-methylpentanoate. (R)-2,3-Dihydroxy-3-methylpentanoate + NADP+ <=> (R)-3-Hydroxy-3-methyl-2-oxopentanoate + NADPH + H+ (R05068, EC 1.1.1.86). Catalysed by ketol-acid reductoisomerase: MSKOL_0986.
(9) (R)-2,3-Dihydroxy-3-methylpentanoate => (S)-3-Methyl-2-oxopentanoic acid. (R)-2,3-Dihydroxy-3-methylpentanoate <=> (S)-3-Methyl-2-oxopentanoic acid + H2O (R05070, EC 4.2.1.9). Catalysed by dihydroxy-acid dehydratase: MSKOL_2235, MSKOL_2456.
(10) (S)-3-Methyl-2-oxopentanoic acid => L-Isoleucine. L-Isoleucine + 2-Oxoglutarate <=> (S)-3-Methyl-2-oxopentanoic acid + L-Glutamate (R02199, EC 2.6.1.42). Catalysed by branched-chain amino acid aminotransferase: MSKOL_1314, MSKOL_2849.

[Isoleucine biosynthesis, pyruvate => 2-oxobutanoate (module M00535, complete in this genome)]
(1) Pyruvate => (R)-2-Methylmalate. Acetyl-CoA + Pyruvate + H2O <=> (R)-2-Methylmalate + CoA (R07399, EC 2.3.3.21). Catalysed by (R)-citramalate synthase: MSKOL_0983.
(2) (R)-2-Methylmalate => 2-Methylmaleate. (R)-2-Methylmalate <=> 2-Methylmaleate + H2O (R03896, EC 4.2.1.35). Catalysed by 3-isopropylmalate/(R)-2-methylmalate dehydratase large subunit: MSKOL_1097; 3-isopropylmalate/(R)-2-methylmalate dehydratase small subunit: MSKOL_0234.
(3) 2-Methylmaleate => D-erythro-3-Methylmalate. 2-Methylmaleate + H2O <=> D-erythro-3-Methylmalate (R03898, EC 4.2.1.35). Catalysed by 3-isopropylmalate/(R)-2-methylmalate dehydratase large subunit: MSKOL_1097; 3-isopropylmalate/(R)-2-methylmalate dehydratase small subunit: MSKOL_0234.
(4) D-erythro-3-Methylmalate => 2-Oxobutanoate. 2-Oxobutanoate + CO2 + NADH + H+ <=> D-erythro-3-Methylmalate + NAD+ (R00994, EC 1.1.1.85). Catalysed by 3-isopropylmalate dehydrogenase: MSKOL_0235.

[Leucine biosynthesis, 2-oxoisovalerate => 2-oxoisocaproate (module M00432, complete in this genome)]
(1) 3-Methyl-2-oxobutanoic acid + Acetyl-CoA => alpha-Isopropylmalate. alpha-Isopropylmalate + CoA <=> Acetyl-CoA + 3-Methyl-2-oxobutanoic acid + H2O (R01213, EC 2.3.3.13). Catalysed by 2-isopropylmalate synthase: MSKOL_0066.
(2) alpha-Isopropylmalate <=> (2R,3S)-3-Isopropylmalate. alpha-Isopropylmalate <=> 2-Isopropylmaleate + H2O (R03968, EC 4.2.1.33). Catalysed by 3-isopropylmalate/(R)-2-methylmalate dehydratase large subunit: MSKOL_1097; 3-isopropylmalate/(R)-2-methylmalate dehydratase small subunit: MSKOL_0234. Then: (2R,3S)-3-Isopropylmalate <=> 2-Isopropylmaleate + H2O (R04001, EC 4.2.1.33). Catalysed by 3-isopropylmalate/(R)-2-methylmalate dehydratase large subunit: MSKOL_1097; 3-isopropylmalate/(R)-2-methylmalate dehydratase small subunit: MSKOL_0234.
(3) (2R,3S)-3-Isopropylmalate => 4-Methyl-2-oxopentanoate. (2R,3S)-3-Isopropylmalate + NAD+ <=> (2S)-2-Isopropyl-3-oxosuccinate + NADH + H+ (R04426, EC 1.1.1.85). Catalysed by 3-isopropylmalate dehydrogenase: MSKOL_0235. Then: 4-Methyl-2-oxopentanoate + CO2 <=> (2S)-2-Isopropyl-3-oxosuccinate (R01652). Non-enzymatic.

[Further reactions]
  L-Leucine <=> 4-Methyl-2-oxopentanoate. L-Leucine + 2-Oxoglutarate <=> 4-Methyl-2-oxopentanoate + L-Glutamate (R01090, EC 2.6.1.42). Catalysed by branched-chain amino acid aminotransferase: MSKOL_1314, MSKOL_2849.

[Modules complete in this genome]
  Valine/isoleucine biosynthesis, pyruvate => valine / 2-oxobutanoate => isoleucine (M00019)
  Isoleucine biosynthesis, pyruvate => 2-oxobutanoate (M00535)
  Leucine biosynthesis, 2-oxoisovalerate => 2-oxoisocaproate (M00432)
